Xenobiotics metabolism in Salmonella enterica subsp enterica serovar Typhimurium str D23580
Subsystem of AGORA2 Salmonella enterica subsp enterica serovar Typhimurium str D23580, a genome-scale metabolic model of Salmonella enterica subsp enterica serovar Typhimurium str D23580, version 2.01. It holds 48 reactions and 42 genes.

- Aldophosphamide + H+ + NADH <=> Alcophosphamide + NAD+ in the cytosol. alcophosphamide:NAD+ oxidoreductase, encoded by STMMW_RS08055 or WP_001058724.1 or STMMW_RS08990 or STMMW_RS23035 or WP_000864924.1 or WP_000152563.1.
- H2O + NAD+ + o-Formylbenzoic acid <=> 2 H+ + NADH + Phthalate in the cytosol. 2-carboxybenzaldehyde dehydrogenase, encoded by WP_000799940.1 or WP_001289141.1 or STMMW_RS18280.
- 2-Hydroxy-6-oxo-6-(2-carboxyphenyl)-hexa-2,4-dienoate + H2O <=> H+ + 2-Oxopent-4-enoate + Phthalate in the cytosol. 2-Hydroxy-6-oxo-6-(2-carboxyphenyl)-hexa-2,4-dienoate hydrolase, encoded by WP_001098914.1 or STMMW_RS10630.
- 2-Hydroxy-6-oxo-(2-aminophenyl)-hexa-2,4-dienoate + H2O <=> anthranilate + H+ + 2-Oxopent-4-enoate in the cytosol. 2-Hydroxy-6-oxo-(2-aminophenyl)-hexa-2,4-dienoate benzoylhydrolase, encoded by STMMW_RS10630 or WP_001098914.1.
- 2-Hydroxy-6-oxo-octa-2,4-dienoate + H2O <=> H+ + 2-Oxopent-4-enoate + Propionate in the cytosol. 2-Hydroxy-6-oxo-octa-2,4-dienoate acylhydrolase, encoded by STMMW_RS10630 or WP_001098914.1.
- H+ + 2,3,5-Trichloro-cis,cis-muconate <=> Hydrochloric Acid + 2,5-Dichloro-carboxymethylenebut-2-en-4-olide in the cytosol. 2-chloro-2,5-dihydro-5-oxofuran-2-acetate lyase, encoded by WP_001129708.1.
- 3-Chloro-cis,cis-muconate + H+ <=> Hydrochloric Acid + 4-Carboxymethylenebut-2-en-4-olide in the cytosol. 3-Chloro-cis,cis-muconate cycloisomerisation, encoded by WP_001129708.1.
- Hydrochloric Acid + trans-2-Chlorodienelactone <=> 2,5-Dichloro-cis,cis-muconate + H+ in the cytosol. 2,5-Dichloro-cis,cis-muconate synthase, encoded by WP_001129708.1.
- Dichloromethane + H2O <=> 2 Hydrochloric Acid + formaldehyde in the cytosol. Dichloromethane chloride-lyase (chloride-hydrolysing), encoded by STMMW_RS16380 or STMMW_RS20285 or WP_000281718.1.
- formaldehyde + Mycothiol + NAD+ <=> H+ + NADH + S-Formylmycothiol in the cytosol. formaldehyde:NAD+ oxidoreductase (mycothiol-formylating), encoded by WP_001289141.1 or WP_000799940.1 or STMMW_RS18280.
- Cyclohexylamine + H2O + O2 => Cyclohexanone + Hydrogen peroxide + Ammonium in the cytosol. Cyclohexylamine:oxygen oxidoreductase (deaminating), encoded by WP_000989177.1 or STMMW_RS13760.
- 6-Oxohexanoate + H+ <=> Cyclohexan-1,2-dione + H2O in the cytosol. cyclohexane-1,2-dione acylhydrolase (decyclizing), encoded by STMMW_RS11375.
- Cyanohydrin <=> hydrogen cyanide + Ketone in the cytosol. Cyanohydrin benzaldehyde-lyase, encoded by WP_001186146.1.
- cis-2-Chlorodienelactone <=> trans-2-Chlorodienelactone in the cytosol. cis-2-Chloro-4-carboxymethylenebut-2-en-1,4-olide cis-trans-isomerase, encoded by STMMW_RS11370.
- cis-3-Chloro-2-propene-1-ol + NAD+ <=> cis-3-Chloroallyl aldehyde + H+ + NADH in the cytosol. cis-3-Chloro-2-propene-1-ol:NAD+ oxidoreductase, encoded by WP_000864924.1 or STMMW_RS23035 or WP_000152563.1 or STMMW_RS08055 or WP_001058724.1 or STMMW_RS08990.
- Cephalosporin C + H2O <=> Acetate + Deacetylcephalosporin C + H+ in the cytosol. Cephalosporin-C acetylhdrolase, encoded by WP_000213959.1.
- 2,2-Dialkylglycine + 2 H+ + Pyruvate <=> L-alanine + CO2 + Dialkyl ketone in the cytosol. 2,2-Dialkylglycine carboxylyase(amino-transferring), encoded by WP_000780210.1.
- 3,4-Dichloroaniline + Malonyl-CoA <=> N-(3,4-Dichlorophenyl)-malonamate + CoA in the cytosol. Malonyl-CoA:3,4-dichloroaniline N-malonyltransferase, encoded by STMMW_RS08135 or WP_000200329.1.
- 5,6-Dihydro-5-fluorouracil + H2O <=> alpha-Fluoro-beta-ureidopropionic acid + H+ in the cytosol. 5,6-dihydro-5-fluorouracil amidohydrolase, encoded by STMMW_RS12915.
- 5-Deoxy-5-fluorocytidine + H2O + H+ <=> 5-Deoxy-5-fluorouridine + Ammonium in the cytosol. 5-deoxy-5-fluorocytidine aminohydrolase, encoded by STMMW_RS03045.
- H2O + N-Formimino-L-aspartate <=> N-Formyl-L-aspartate + Ammonium in the cytosol. N-Formimino-L-aspartate iminohydrolase, encoded by STMMW_RS02970.
- 5-Fluorodeoxyuridine + ATP <=> 5-Fluorodeoxyuridine monophosphate + ADP in the cytosol. ATP:5-fluorodeoxyuridine 5-phosphotransferase, encoded by WP_001173663.1.
- 2-Fluoro-cis,cis-muconate + H+ <=> 5-Fluoromuconolactone in the cytosol. 5-fluoromuconolactone lyase (decyclizing), encoded by WP_001129708.1.
- 5-Fluorouridine + ATP <=> 5-Fluorouridine monophosphate + ADP in the cytosol. ATP:5-fluorouridine 5-phosphotransferase, encoded by STMMW_RS15225 or WP_000806780.1.
- 5-Fluorouracil + H+ + 5-Phospho-alpha-D-ribose 1-diphosphate <=> 5-Fluorouridine monophosphate + Diphosphate in the cytosol. 5-fluorouridine monophosphate:diphosphate phospho-alpha-D-ribosyl-transferase, encoded by WP_000334204.1 or STMMW_RS12315.
- ATP + Guanidinoethyl methyl phosphate <=> ADP + H+ + N-Phosphoguanidinoethyl methyl phosphate in the cytosol. ATP:guanidinoethyyl-methyl-phosphate phosphotransferase, encoded by STMMW_RS13035 or WP_000529555.1.
- Chloral Hydrate + H+ + NADH => Trichloroethanol + H2O + NAD+ in the cytosol. Trichloroethanol:NAD+ Oxidoreductase (EC 1.1.1.1), encoded by WP_000152563.1 or STMMW_RS23035 or WP_000864924.1 or WP_001058724.1 or STMMW_RS08990 or STMMW_RS08055.
- 2-Hydroxy-4-hydroxymethyl-benzaldehyde + H2O + NAD+ <=> 4-Hydroxymethylsalicylate + 2 H+ + NADH in the cytosol. 4-Hydroxymethylsalicylaldehyde: NAD+ Oxidoreductase, encoded by WP_001289141.1 or WP_000799940.1 or STMMW_RS18280.
- 1-Hydroxy-2-naphthaldehyde + H2O + NAD+ <=> 1-Hydroxy-2-naphthoate + 2 H+ + NADH in the cytosol. 1-Hydroxy-2-naphthaldehyde: NAD+ Oxidoreductase, encoded by WP_000799940.1 or WP_001289141.1 or STMMW_RS18280.
- 6-Oxo-2-hydroxycyclohexane-1-carboxyl-CoA + H2O <=> 3-Hydroxypimelyl-CoA + H+ in the cytosol. 2-hydroxy-6-oxocyclohexane-1-carbonyl-CoA hydrolase (decyclizing), encoded by STMMW_RS11460 or WP_000425488.1.
- 6-Ketoxycyclohex-1-ene-1-carboxyl-CoA + 2 H2O <=> 3-Hydroxypimelyl-CoA + H+ in the cytosol. 6-oxocyclohex-1-ene-1-carbonyl-CoA hydrolase (decyclizing), encoded by WP_001098914.1 or STMMW_RS10630.
- 4-Hydroxy-5-phenyltetrahydro-1,3-oxazin-2-one + NAD+ <=> 5-Phenyl-1,3-oxazinane-2,4-dione + H+ + NADH in the cytosol. 4-hydroxy-5-phenyltetrahydro-1,3-oxazin-2-one:NAD+ oxidoreductase, encoded by WP_000152563.1 or WP_000864924.1 or STMMW_RS23035 or STMMW_RS08990 or WP_001058724.1 or STMMW_RS08055.
- 3-Isopropylbut-3-enoyl-CoA + H2O <=> 3-Isopropylbut-3-enoic acid + CoA + 2 H+ in the cytosol. 3-Isopropylbut-3-enoyl-CoA thioesterase, encoded by WP_000425488.1 or STMMW_RS11460.
- 4-Isopropenyl-2-ketocyclohexane-1-carboxyl-CoA + H2O <=> 3-Isopropenylpimelyl-CoA + H+ in the cytosol. 4-Isopropenyl-2-oxy-cyclohexanecarboxyl-CoA Hydrolase, encoded by WP_001098914.1 or STMMW_RS10630.
- 2-Oxocyclohexane-1-carbonyl-CoA + H2O <=> 2 H+ + Pimeloyl-CoA in the cytosol. 2-Ketocyclohexane-1-carboxyl-CoA Hydrolase, encoded by WP_000425488.1 or STMMW_RS11460.
- ATP + Deoxy-5-methylcytidylate <=> 5-Methyldeoxycytidine diphosphate + ADP in the cytosol. ATP:5-methyldeoxycytidine-5-phosphate phosphotransferase, encoded by WP_000224567.1.
- H2O + 2-Hydroxy-3-methylbenzaldehyde + NAD+ <=> 3-Methylsalicylate + 2 H+ + NADH in the cytosol. 3-Methylsalicylaldehyde: NAD+ Oxidoreductase, encoded by STMMW_RS18280 or WP_001289141.1 or WP_000799940.1.
- 1-Naphthaldehyde + H2O + NAD+ <=> alpha-Naphthoic acid + 2 H+ + NADH in the cytosol. 1-Naphthaldehyde: NAD+ Oxidoreductase, encoded by STMMW_RS18280 or WP_001289141.1 or WP_000799940.1.
- 2-Naphthaldehyde + H2O + NAD+ <=> beta-Naphthoic acid + 2 H+ + NADH in the cytosol. 2-Naphthaldehyde: NAD+ Oxidoreductase, encoded by WP_000799940.1 or WP_001289141.1 or STMMW_RS18280.
- 6-Oxo-2-hydroxy-7-(4-chlorophenyl)-3,8,8-trichloroocta-2E,4E,7E- trienoate + H2O <=> 2-(4-Chlorophenyl)-3,3-dichloropropenoate + H+ + 2-Hydroxy-3-chloropenta-2,4-dienoate in the cytosol. 6-Oxo-2-hydroxy-7-(4-chlorophenyl)-3,8,8-trichloroocta-2E,4E,7E-trienoate hydrolase, encoded by WP_001098914.1 or STMMW_RS10630.
- H2O + Penicillin <=> H+ + Penicilloic acid in the cytosol. Penicillin hydrolase, encoded by STMMW_RS12915.
- H2O + Penicillin G => Benzylpenicilloic acid + H+ in the cytosol. Penicillin G Hydrolase, encoded by STMMW_RS12915.
- H2O + Paraoxon <=> 4-nitrophenolate + Diethylphosphoric acid + H+ in the cytosol. Paraoxon Hydrolase, encoded by STMMW_RS02510 or WP_001526311.1.
- H2O + Parathion <=> 4-nitrophenolate + Diethylthiophosphoric acid + H+ in the cytosol. Parathion Hydrolase, encoded by STMMW_RS02510 or WP_001526311.1.
- 2-Phenyl-1,3-propanediol monocarbamate + NAD+ <=> 3-Carbamoyl-2-phenylpropionaldehyde + H+ + NADH in the cytosol. 2-phenyl-1,3-propanediol monocarbamate:NAD+ oxidoreductase, encoded by STMMW_RS08055 or WP_001058724.1 or STMMW_RS08990 or STMMW_RS23035 or WP_000864924.1 or WP_000152563.1.
- NAD+ + trans-3-Chloro-2-propene-1-ol <=> H+ + NADH + trans-3-Chloroallyl aldehyde in the cytosol. trans-3-Chloro-2-propene-1-ol:NAD+ oxidoreductase, encoded by WP_000152563.1 or WP_000864924.1 or STMMW_RS23035 or STMMW_RS08990 or WP_001058724.1 or STMMW_RS08055.
- 6-Thioinosine 5-monophosphate + H2O + NAD+ <=> 6-Thioxanthine 5-monophosphate + H+ + NADH in the cytosol. 6-thioinosine 5-monophosphate:NAD+ oxidoreductase, encoded by WP_000944174.1.
- ATP + Viomycin <=> ADP + H+ + O-Phosphoviomycin in the cytosol. ATP:viomycin O-phosphotransferase, encoded by WP_000002902.1 or STMMW_RS21770.